One subsystem of AGORA2 Haemophilus influenzae PittHH, a genome-scale metabolic model of Haemophilus influenzae PittHH, version 2.01: 12 reactions and 7 genes.
Reactions are grouped by the subsystem they have in other AGORA2 strains.

reaction | equation | compartment | EC | gene rule | PMID
Cytosine Deaminase | cytosine + H2O + H+ → Ammonium + uracil | cytoplasm | 3.5.4.1 | CGSHIHH_RS02480 | -
Pyrimidine-Nucleoside Phosphorylase (Uracil) | phosphate + Uridine ⇌ alpha-D-Ribose 1-phosphate + uracil | cytoplasm | 2.4.2.2, 2.4.2.3 | CGSHIHH_RS08210 | -
DUTP Diphosphatase | dUTP + H2O → dUMP + H+ + Diphosphate | cytoplasm | 3.6.1.-, 3.6.1.23, 3.6.1.9 | CGSHIHH_RS05490 | -
5-Nucleotidase (dUMP) | dUMP + H2O → Deoxyuridine + phosphate | cytoplasm | 3.1.3.5, 3.1.3.89 | CGSHIHH_RS06015 or CGSHIHH_RS07045 | -
5-Methylcytosine aminohydrolase | 5-Methylcytosine + H2O + H+ → Ammonium + Thymine | cytoplasm | 3.5.4.1 | CGSHIHH_RS02480 | -
5-Nucleotidase (dCMP) | dCMP + H2O → Deoxycytidine + phosphate | cytoplasm | 3.1.3.5, 3.1.3.89 | CGSHIHH_RS06015 | -
Deoxycytidine Deaminase | Deoxycytidine + H2O + H+ → Deoxyuridine + Ammonium | cytoplasm | 3.5.4.5 | CGSHIHH_RS00040 | -
5-Nucleotidase (CMP) | CMP + H2O → Cytidine + phosphate | cytoplasm | 3.1.3.5, 3.1.3.91 | CGSHIHH_RS06015 | -
Cytidine Deaminase | Cytidine + H2O + H+ → Ammonium + Uridine | cytoplasm | 3.5.4.5 | CGSHIHH_RS00040 | -
5-Nucleotidase (dTMP) | dTMP + H2O → phosphate + Thymidine | cytoplasm | 3.1.3.35, 3.1.3.5, 3.1.3.89 | CGSHIHH_RS06015 | -
P1,P4-Bis(5-nucleosyl)-tetraphosphate nucleotidohydrolase | H2O + P1,P4-Bis(5-uridyl) tetraphosphate; UppppU ⇌ 2 H+ + UMP + UTP | cytoplasm | 3.6.1.17 | CGSHIHH_RS05525 | -
5-Nucleotidase (UMP) | H2O + UMP → phosphate + Uridine | cytoplasm | 3.1.3.5 | CGSHIHH_RS06015 | -

Genes: CGSHIHH_RS02480, CGSHIHH_RS00040, CGSHIHH_RS05490, CGSHIHH_RS06015, CGSHIHH_RS07045, CGSHIHH_RS08210, CGSHIHH_RS05525

Subsystem: Pyrimidine catabolism